acIB2-FNE-F8 (celawson87/reverseEcology): Glycolysis / Gluconeogenesis
Organism: an organism or community that the file does not name
12 reactions and 20 genes.
The model file names no subsystems; reactions are grouped by the subsystem or pathway that their identifiers have in BiGG, VMH, KEGG or MetaCyc, so a group may be only a fragment of its pathway.

reaction | equation | compartment | EC | gene rule | PMID
rxn00459_c: 2-Phospho-D-glycerate hydro-lyase | 2-Phospho-D-glycerate ⇌ H2O + Phosphoenolpyruvate | cytosol | 4.2.1.11 | acIB2-FNE-F8_CDS_3757 | -
rxn00148_c: ATP:pyruvate O2-phosphotransferase | ATP + Pyruvate ⇌ ADP + Phosphoenolpyruvate | cytosol | 2.7.1.40 | acIB2-FNE-F8_CDS_3640 | -
rxn00499_c: (S)-Lactate:NAD+ oxidoreductase | NAD + L-Lactate ⇌ NADH + Pyruvate + H+ | cytosol | 1.1.1.27 | acIB2-FNE-F8_CDS_2573 | -
rxn00011_c: pyruvate:thiamin diphosphate acetaldehydetransferase | Pyruvate + TPP + H+ → CO2 + 2-Hydroxyethyl-ThPP | cytosol | 1.2.4.1, 2.2.1.6, 4.1.1.1 | (acIB2-FNE-F8_CDS_3069 and unknown gene) or acIB2-FNE-F8_CDS_3121 | -
rxn02342_c: 2-(alpha-Hydroxyethyl)thiamine diphosphate:lipoamide | Lipoamide + 2-Hydroxyethyl-ThPP ⇌ TPP + S-Acetyldihydrolipoamide | cytosol | 1.2.4.1 | acIB2-FNE-F8_CDS_3121 | -
rxn00781_c: D-Glyceraldehyde-3-phosphate:NAD+ oxidoreductase(phosphorylating) | NAD + Phosphate + Glyceraldehyde3-phosphate ⇌ NADH + 1,3-Bisphospho-D-glycerate | cytosol | 1.2.1.12, 1.2.1.59 | acIB2-FNE-F8_CDS_3658 | -
rxn01100_c: ATP:3-phospho-D-glycerate 1-phosphotransferase | ATP + H+ + 3-Phosphoglycerate ⇌ ADP + 1,3-Bisphospho-D-glycerate | cytosol | 2.7.2.3 | acIB2-FNE-F8_CDS_3659 | -
rxn00543_c: Ethanol:NAD+ oxidoreductase | NAD + Ethanol ⇌ NADH + H+ + Acetaldehyde | cytosol | 1.1.1.1, 1.1.1.71 | acIB2-FNE-F8_CDS_3816 or acIB2-FNE-F8_CDS_3735 or acIB2-FNE-F8_CDS_2570 or acIB2-FNE-F8_CDS_2473 or acIB2-FNE-F8_CDS_2193 | -
rxn00506_c: Acetaldehyde:NAD+ oxidoreductase | H2O + NAD + Acetaldehyde → NADH + Acetate + 2 H+ | cytosol | 1.2.1.3, 1.2.1.5 | acIB2-FNE-F8_CDS_2582 or acIB2-FNE-F8_CDS_2310 or acIB2-FNE-F8_CDS_3127 or acIB2-FNE-F8_CDS_2827 | -
rxn00175_c: Acetate:CoA ligase (AMP-forming) | ATP + CoA + Acetate + H+ ⇌ PPi + AMP + Acetyl-CoA | cytosol | 6.2.1.1 | acIB2-FNE-F8_CDS_3154 or acIB2-FNE-F8_CDS_2287 | -
rxn01106_c: 2-Phospho-D-glycerate 2,3-phosphomutase | 2-Phospho-D-glycerate ⇌ 3-Phosphoglycerate | cytosol | 5.4.2.1, 5.4.2.11, 5.4.2.12 | acIB2-FNE-F8_CDS_3732 | -
rxn00747_c: D-Glyceraldehyde-3-phosphate ketol-isomerase | Glyceraldehyde3-phosphate ⇌ Glycerone-phosphate | cytosol | 5.3.1.1 | acIB2-FNE-F8_CDS_3660 | -

Genes: acIB2-FNE-F8_CDS_3757, acIB2-FNE-F8_CDS_2582, acIB2-FNE-F8_CDS_2310, acIB2-FNE-F8_CDS_3127, acIB2-FNE-F8_CDS_2827, acIB2-FNE-F8_CDS_2573, acIB2-FNE-F8_CDS_3069, acIB2-FNE-F8_CDS_3121, acIB2-FNE-F8_CDS_3658, acIB2-FNE-F8_CDS_3154, acIB2-FNE-F8_CDS_2287, acIB2-FNE-F8_CDS_3816, acIB2-FNE-F8_CDS_3735, acIB2-FNE-F8_CDS_2570, acIB2-FNE-F8_CDS_2473, acIB2-FNE-F8_CDS_2193, acIB2-FNE-F8_CDS_3732, acIB2-FNE-F8_CDS_3640, acIB2-FNE-F8_CDS_3659, acIB2-FNE-F8_CDS_3660